One subsystem of agita_genomic (mishakula-group/Dechloromonas_agitata_GSM), a genome-scale metabolic model of an organism or community that the file does not name: 39 reactions and 4 genes.

1. ATP:D-glucose 6-phosphotransferase, EC 2.7.1.1, 2.7.1.2
   D-Glucose-c0 + ATP-c0 => H+-c0 + ADP-c0 + D-glucose-6-phosphate-c0  (cytosol)
   Genes: NZ_KI912532_1_1518176_1517277

2. alpha-D-Glucose 1-phosphate 1,6-phosphomutase, EC 5.4.2.2, 2.7.5.1
   Glucose-1-phosphate-c0 <=> D-glucose-6-phosphate-c0  (cytosol)
   Genes: NZ_KI912532_1_3613398_3614762

3. ITP:D-glucose 6-phosphotransferase, EC 2.7.1.1, 2.7.1.2
   D-Glucose-c0 + ITP-c0 => H+-c0 + D-glucose-6-phosphate-c0 + IDP-c0  (cytosol)
   Genes: NZ_KI912532_1_1518176_1517277

4. ATP:D-fructose 6-phosphotransferase, EC 2.7.1.4
   ATP-c0 + D-Fructose-c0 => H+-c0 + ADP-c0 + D-fructose-6-phosphate  (cytosol)
   Genes: NZ_KI912532_1_1518176_1517277 or NZ_KI912532_1_839601_840488

5. ITP:D-fructose 6-phosphotransferase, EC 2.7.1.1, 2.7.1.2
   ITP-c0 + D-Fructose-c0 => H+-c0 + IDP-c0 + D-fructose-6-phosphate  (cytosol)
   Genes: NZ_KI912532_1_1518176_1517277

6. D-Ribose 1,5-phosphomutase, EC 5.4.2.2, 2.7.5.1
   Ribose 1-phosphate-c0 <=> ribose-5-phosphate  (cytosol)
   Genes: NZ_KI912532_1_3613398_3614762

7. dATP:D-glucose 6-phosphotransferase, EC 2.7.1.1, 2.7.1.2
   D-Glucose-c0 + dATP-c0 => H+-c0 + D-glucose-6-phosphate-c0 + dADP-c0  (cytosol)
   Genes: NZ_KI912532_1_1518176_1517277

8. dATP:D-fructose 6-phosphotransferase, EC 2.7.1.1, 2.7.1.2
   D-Fructose-c0 + dATP-c0 => H+-c0 + D-fructose-6-phosphate + dADP-c0  (cytosol)
   Genes: NZ_KI912532_1_1518176_1517277

9. ATP:D-mannose 6-phosphotransferase, EC 2.7.1.7
   ATP-c0 + D-Mannose-c0 => H+-c0 + ADP-c0 + D-mannose-6-phosphate-c0  (cytosol)
   Genes: NZ_KI912532_1_1518176_1517277 or NZ_KI912532_1_839601_840488

10. ITP:D-mannose 6-phosphotransferase, EC 2.7.1.1, 2.7.1.2
   ITP-c0 + D-Mannose-c0 => H+-c0 + IDP-c0 + D-mannose-6-phosphate-c0  (cytosol)
   Genes: NZ_KI912532_1_1518176_1517277

11. dATP:D-mannose 6-phosphotransferase, EC 2.7.1.1, 2.7.1.2
   dATP-c0 + D-Mannose-c0 => H+-c0 + D-mannose-6-phosphate-c0 + dADP-c0  (cytosol)
   Genes: NZ_KI912532_1_1518176_1517277

12. ATP:beta-D-glucose 6-phosphotransferase, EC 2.7.1.1, 2.7.1.2
   ATP-c0 + beta-D-Glucose => H+-c0 + ADP-c0 + beta-D-Glucose 6-phosphate-c0  (cytosol)
   Genes: NZ_KI912532_1_1518176_1517277

13. alpha-D-glucose 1,6-phosphomutase, EC 5.4.2.2, 2.7.5.1
   Glucose-1-phosphate-c0 <=> beta-D-Glucose 6-phosphate-c0  (cytosol)
   Genes: NZ_KI912532_1_3613398_3614762

14. ATP:D-glucosamine 6-phosphotransferase, EC 2.7.1.1, 2.7.1.2
   ATP-c0 + GLUM-c0 => H+-c0 + ADP-c0 + D-Glucosamine phosphate-c0  (cytosol)
   Genes: NZ_KI912532_1_1518176_1517277

15. ITP:D-glucosamine 6-phosphotransferase, EC 2.7.1.1, 2.7.1.2
   ITP-c0 + GLUM-c0 => H+-c0 + IDP-c0 + D-Glucosamine phosphate-c0  (cytosol)
   Genes: NZ_KI912532_1_1518176_1517277

16. dATP:D-glucosamine 6-phosphotransferase, EC 2.7.1.1, 2.7.1.2
   dATP-c0 + GLUM-c0 => H+-c0 + D-Glucosamine phosphate-c0 + dADP-c0  (cytosol)
   Genes: NZ_KI912532_1_1518176_1517277

17. alpha-D-Hexose 1-phosphate 1,6-phosphomutase, EC 5.4.2.2, 2.7.5.1
   alpha-D-Hexose 1-phosphate <=> alpha-D-Hexose 6-phosphate  (cytosol)
   Genes: NZ_KI912532_1_3613398_3614762

18. 1,4-alpha-D-Glucan:orthophosphate alpha-D-glucosyltransferase, EC 2.4.1.1
   Phosphate-c0 + Starch-c0 => Glucose-1-phosphate-c0 + Amylose  (cytosol)
   Genes: NZ_KI912532_1_1508527_1506422

19. glycogen phosphorylase, EC 2.4.1.1
   Phosphate-c0 + branching glycogen-c0 <=> Glucose-1-phosphate-c0 + glycogen(n-1)branch  (cytosol)
   Genes: NZ_KI912532_1_1508527_1506422

20. ITP:D-glucose 6-phosphotransferase, EC 2.7.1.1, 2.7.1.2
   ITP-c0 + alpha-D-Glucose-c0 => H+-c0 + IDP-c0 + alpha-D-Glucose 6-phosphate-c0  (cytosol)
   Genes: NZ_KI912532_1_1518176_1517277

21. ITP:D-glucose 6-phosphotransferase, EC 2.7.1.1, 2.7.1.2
   ITP-c0 + beta-D-Glucose => H+-c0 + IDP-c0 + beta-D-Glucose 6-phosphate-c0  (cytosol)
   Genes: NZ_KI912532_1_1518176_1517277

22. ATP:D-fructose 6-phosphotransferase, EC 2.7.1.4
   ATP-c0 + D-Fructose-c0 => H+-c0 + ADP-c0 + beta-D-Fructose 6-phosphate-c0  (cytosol)
   Genes: NZ_KI912532_1_1518176_1517277 or NZ_KI912532_1_839601_840488

23. ITP:D-fructose 6-phosphotransferase, EC 2.7.1.1, 2.7.1.2
   ITP-c0 + D-Fructose-c0 => H+-c0 + IDP-c0 + beta-D-Fructose 6-phosphate-c0  (cytosol)
   Genes: NZ_KI912532_1_1518176_1517277

24. D-Ribose 1,5-phosphomutase, EC 5.4.2.2, 2.7.5.1
   Ribose 1-phosphate-c0 <=> alpha-D-Ribose 5-phosphate-c0  (cytosol)
   Genes: NZ_KI912532_1_3613398_3614762

25. dATP:D-glucose 6-phosphotransferase, EC 2.7.1.1, 2.7.1.2
   dATP-c0 + alpha-D-Glucose-c0 => H+-c0 + dADP-c0 + alpha-D-Glucose 6-phosphate-c0  (cytosol)
   Genes: NZ_KI912532_1_1518176_1517277

26. dATP:D-glucose 6-phosphotransferase, EC 2.7.1.1, 2.7.1.2
   dATP-c0 + beta-D-Glucose => H+-c0 + dADP-c0 + beta-D-Glucose 6-phosphate-c0  (cytosol)
   Genes: NZ_KI912532_1_1518176_1517277

27. dATP:D-fructose 6-phosphotransferase, EC 2.7.1.1, 2.7.1.2
   D-Fructose-c0 + dATP-c0 => H+-c0 + dADP-c0 + beta-D-Fructose 6-phosphate-c0  (cytosol)
   Genes: NZ_KI912532_1_1518176_1517277

28. ATP:D-mannose 6-phosphotransferase, EC 2.7.1.1, 2.7.1.2
   ATP-c0 + ALPHA-D-MANNOSE => H+-c0 + ADP-c0 + D-mannose-6-phosphate-c0  (cytosol)
   Genes: NZ_KI912532_1_1518176_1517277

29. ATP:D-mannose 6-phosphotransferase, EC 2.7.1.1, 2.7.1.2
   ATP-c0 + beta-D-Mannose => H+-c0 + ADP-c0 + D-mannose-6-phosphate-c0  (cytosol)
   Genes: NZ_KI912532_1_1518176_1517277

30. ITP:D-mannose 6-phosphotransferase, EC 2.7.1.1, 2.7.1.2
   ITP-c0 + ALPHA-D-MANNOSE => H+-c0 + IDP-c0 + D-mannose-6-phosphate-c0  (cytosol)
   Genes: NZ_KI912532_1_1518176_1517277

31. ITP:D-mannose 6-phosphotransferase, EC 2.7.1.1, 2.7.1.2
   ITP-c0 + beta-D-Mannose => H+-c0 + IDP-c0 + D-mannose-6-phosphate-c0  (cytosol)
   Genes: NZ_KI912532_1_1518176_1517277

32. dATP:D-mannose 6-phosphotransferase, EC 2.7.1.1, 2.7.1.2
   dATP-c0 + ALPHA-D-MANNOSE => H+-c0 + D-mannose-6-phosphate-c0 + dADP-c0  (cytosol)
   Genes: NZ_KI912532_1_1518176_1517277

33. dATP:D-mannose 6-phosphotransferase, EC 2.7.1.1, 2.7.1.2
   dATP-c0 + beta-D-Mannose => H+-c0 + D-mannose-6-phosphate-c0 + dADP-c0  (cytosol)
   Genes: NZ_KI912532_1_1518176_1517277

34. ATP:alpha-D-glucose 6-phosphotransferase, EC 2.7.1.1, 2.7.1.2
   ATP-c0 + alpha-D-Glucose-c0 => H+-c0 + ADP-c0 + alpha-D-Glucose 6-phosphate-c0  (cytosol)
   Genes: NZ_KI912532_1_1518176_1517277

35. ATP:D-glucosamine 6-phosphotransferase, EC 2.7.1.1, 2.7.1.2
   ATP-c0 + beta-D-Glucosamine => H+-c0 + ADP-c0 + D-Glucosamine phosphate-c0  (cytosol)
   Genes: NZ_KI912532_1_1518176_1517277

36. ITP:D-glucosamine 6-phosphotransferase, EC 2.7.1.1, 2.7.1.2
   ITP-c0 + beta-D-Glucosamine => H+-c0 + IDP-c0 + D-Glucosamine phosphate-c0  (cytosol)
   Genes: NZ_KI912532_1_1518176_1517277

37. dATP:D-glucosamine 6-phosphotransferase, EC 2.7.1.1, 2.7.1.2
   dATP-c0 + beta-D-Glucosamine => H+-c0 + D-Glucosamine phosphate-c0 + dADP-c0  (cytosol)
   Genes: NZ_KI912532_1_1518176_1517277

38. ATP:D-fructose 6-phosphotransferase, EC 2.7.1.4
   ATP-c0 + beta-D-Fructose-c0 => H+-c0 + ADP-c0 + beta-D-Fructose 6-phosphate-c0  (cytosol)
   Genes: NZ_KI912532_1_1518176_1517277 or NZ_KI912532_1_839601_840488

39. R06185, EC 2.4.1.1
   Phosphate-c0 + Dextrin-c0 => Glucose-1-phosphate-c0 + Amylose  (cytosol)
   Genes: NZ_KI912532_1_1508527_1506422

Subsystem: glycogen degradation II